AGORA2 Escherichia coli PA4: Transport, periplasmatic (part 5 of 6)
Organism: Escherichia coli PA4
1129 reactions.

reaction | equation | compartment | EC | gene rule | PMID
mannitol transport via PEP:Pyr PTS, periplasmatic | D-Mannitol [periplasm] + Phosphoenolpyruvate [cytosol] => D-Mannitol 1-phosphate [cytosol] + Pyruvate [cytosol] | several | - | - | -
3-(n-Morpholino)Propanesulfonic Acid diffusion extracellular to periplasm | 3-(n-Morpholino)Propanesulfonic Acid [extracellular space] <=> 3-(n-Morpholino)Propanesulfonic Acid [periplasm] | several | - | - | -
MOPS transport via ABC system, periplasmatic | ATP [cytosol] + H2O [cytosol] + 3-(n-Morpholino)Propanesulfonic Acid [periplasm] => ADP [cytosol] + H+ [cytosol] + 3-(n-Morpholino)Propanesulfonic Acid [cytosol] + phosphate [cytosol] | several | - | - | -
Menaquinone 7 secretion, periplasmatic | Menaquinone 7 [cytosol] => Menaquinone 7 [periplasm] | several | - | - | -
Menaquinone 7 diffusion extracellular to periplasm | Menaquinone 7 [extracellular space] <=> Menaquinone 7 [periplasm] | several | - | - | -
Morphine 3-Glucuronide diffusion extracellular to periplasm | Morphine 3-Glucuronide [extracellular space] <=> Morphine 3-Glucuronide [periplasm] | several | - | - | -
Glucuronate transport in via proton symport Morphine 3-Glucuronide, periplasmatic | H+ [periplasm] + Morphine 3-Glucuronide [periplasm] => H+ [cytosol] + Morphine 3-Glucuronide [cytosol] | several | - | - | -
Morphine 6-Glucuronide diffusion extracellular to periplasm | Morphine 6-Glucuronide [extracellular space] <=> Morphine 6-Glucuronide [periplasm] | several | - | - | -
Glucuronate transport in via proton symport Morphine 6-Glucuronide, periplasmatic | H+ [periplasm] + Morphine 6-Glucuronide [periplasm] => H+ [cytosol] + Morphine 6-Glucuronide [cytosol] | several | - | - | -
beta-glucuronidase reaction product export Morphine, periplasmatic | Morphine [cytosol] => Morphine [periplasm] | several | - | - | -
Morphine diffusion extracellular to periplasm | Morphine [extracellular space] <=> Morphine [periplasm] | several | - | - | -
methanesulfonate diffusion extracellular to periplasm | methanesulfonate [extracellular space] <=> methanesulfonate [periplasm] | several | - | - | -
methanesulfonate transport via ABC system (periplasm), periplasmatic | ATP [cytosol] + H2O [cytosol] + methanesulfonate [periplasm] => ADP [cytosol] + H+ [cytosol] + methanesulfonate [cytosol] + phosphate [cytosol] | several | - | - | -
Transport of Thf, Extracellular , periplasmatic | 5-Methyltetrahydrofolate [cytosol] => 5-Methyltetrahydrofolate [periplasm] | several | - | - | -
Metronidazole Beta-D-Glucuronide diffusion extracellular to periplasm | Metronidazole Beta-D-Glucuronide [extracellular space] <=> Metronidazole Beta-D-Glucuronide [periplasm] | several | - | - | -
Glucuronate transport in via proton symport Metronidazole Beta-D-Glucuronide, periplasmatic | H+ [periplasm] + Metronidazole Beta-D-Glucuronide [periplasm] => H+ [cytosol] + Metronidazole Beta-D-Glucuronide [cytosol] | several | - | - | -
beta-glucuronidase reaction product export Metronidazole, periplasmatic | Metronidazole [cytosol] => Metronidazole [periplasm] | several | - | - | -
Metronidazole diffusion extracellular to periplasm | Metronidazole [extracellular space] <=> Metronidazole [periplasm] | several | - | - | -
Sodium diffusion extracellular to periplasm | Sodium [extracellular space] <=> Sodium [periplasm] | several | - | - | -
Nicotinic acid transport by proton symport reversible, periplasmatic | H+ [cytosol] + Nicotinate [cytosol] <=> H+ [periplasm] + Nicotinate [periplasm] | several | - | - | -
Nicotinate diffusion extracellular to periplasm | Nicotinate [extracellular space] <=> Nicotinate [periplasm] | several | - | - | -
Sodium Proton Antiporter (H:Na Is 1:1), periplasmatic | H+ [periplasm] + Sodium [cytosol] <=> H+ [cytosol] + Sodium [periplasm] | several | - | - | -
Nicotinamide transport by proton symport reversible, periplasmatic | H+ [cytosol] + Nicotinamide [cytosol] <=> H+ [periplasm] + Nicotinamide [periplasm] | several | - | - | -
Nicotinamide diffusion extracellular to periplasm | Nicotinamide [extracellular space] <=> Nicotinamide [periplasm] | several | - | - | -
Nitrosochloramphenicol diffusion extracellular to periplasm | Nitrosochloramphenicol [extracellular space] <=> Nitrosochloramphenicol [periplasm] | several | - | - | -
Transport of Ammonium ion, periplasmatic | Ammonium [periplasm] <=> Ammonium [cytosol] | several | - | - | -
Ammonium diffusion extracellular to periplasm | Ammonium [extracellular space] <=> Ammonium [periplasm] | several | - | - | -
NMN diffusion extracellular to periplasm | NMN [extracellular space] <=> NMN [periplasm] | several | - | - | -
NMN permease, periplasmatic | NMN [periplasm] => NMN [cytosol] | several | - | - | -
Nitrite diffusion extracellular to periplasm | Nitrite [extracellular space] <=> Nitrite [periplasm] | several | - | - | -
nitrite transport in via proton symport, irreversible, periplasmatic | H+ [periplasm] + Nitrite [periplasm] => H+ [cytosol] + Nitrite [cytosol] | several | - | - | -
nitrate transport in via nitrite antiport, periplasmatic | Nitrite [cytosol] + Nitrate [periplasm] => Nitrite [periplasm] + Nitrate [cytosol] | several | - | - | -
Nitrate diffusion extracellular to periplasm | Nitrate [extracellular space] <=> Nitrate [periplasm] | several | - | - | -
nitrate transport via ABC system, periplasmatic | ATP [cytosol] + H2O [cytosol] + Nitrate [periplasm] => ADP [cytosol] + H+ [cytosol] + Nitrate [cytosol] + phosphate [cytosol] | several | 3.6.3.26 | - | -
Nisoldipine (M5) Glucuronide diffusion extracellular to periplasm | Nisoldipine (M5) Glucuronide [extracellular space] <=> Nisoldipine (M5) Glucuronide [periplasm] | several | - | - | -
Glucuronate transport in via proton symport Nisoldipine (M5) Glucuronide, periplasmatic | H+ [periplasm] + Nisoldipine (M5) Glucuronide [periplasm] => H+ [cytosol] + Nisoldipine (M5) Glucuronide [cytosol] | several | - | - | -
beta-glucuronidase reaction product export Nisoldipine (M5), periplasmatic | Nisoldipine (M5) [cytosol] => Nisoldipine (M5) [periplasm] | several | - | - | -
Nisoldipine (M5) diffusion extracellular to periplasm | Nisoldipine (M5) [extracellular space] <=> Nisoldipine (M5) [periplasm] | several | - | - | -
Norverapamil Glucuronide diffusion extracellular to periplasm | Norverapamil Glucuronide [extracellular space] <=> Norverapamil Glucuronide [periplasm] | several | - | - | -
Glucuronate transport in via proton symport Norverapamil Glucuronide, periplasmatic | H+ [periplasm] + Norverapamil Glucuronide [periplasm] => H+ [cytosol] + Norverapamil Glucuronide [cytosol] | several | - | - | -
Norverapamil diffusion extracellular to periplasm | Norverapamil [extracellular space] <=> Norverapamil [periplasm] | several | - | - | -
Nitrazepam, Benzalin, Neozepam diffusion extracellular to periplasm | Nitrazepam, Benzalin, Neozepam [extracellular space] <=> Nitrazepam, Benzalin, Neozepam [periplasm] | several | - | - | -
N-Hydroxylated Phenacetin Glucuronide diffusion extracellular to periplasm | N-Hydroxylated Phenacetin Glucuronide [extracellular space] <=> N-Hydroxylated Phenacetin Glucuronide [periplasm] | several | - | - | -
Glucuronate transport in via proton symport N-Hydroxylated Phenacetin Glucuronide, periplasmatic | N-Hydroxylated Phenacetin Glucuronide [periplasm] + H+ [periplasm] => N-Hydroxylated Phenacetin Glucuronide [cytosol] + H+ [cytosol] | several | - | - | -
beta-glucuronidase reaction product export N-Hydroxylated Phenacetin, periplasmatic | N-Hydroxylated Phenacetin [cytosol] => N-Hydroxylated Phenacetin [periplasm] | several | - | - | -
N-Hydroxylated Phenacetin diffusion extracellular to periplasm | N-Hydroxylated Phenacetin [extracellular space] <=> N-Hydroxylated Phenacetin [periplasm] | several | - | - | -
O2 transport in via diffusion, periplasmatic | O2 [periplasm] => O2 [cytosol] | several | - | - | -
O2 diffusion extracellular to periplasm | O2 [extracellular space] <=> O2 [periplasm] | several | - | - | -
octadecanoate (n-C18:0) diffusion extracellular to periplasm | octadecanoate (n-C18:0) [extracellular space] <=> octadecanoate (n-C18:0) [periplasm] | several | - | - | -
Octadecanoate transport via proton symport, periplasmatic | H+ [periplasm] + octadecanoate (n-C18:0) [periplasm] => H+ [cytosol] + octadecanoate (n-C18:0) [cytosol] | several | - | - | -
O-Desmethylepigalantamine Glucuronide diffusion extracellular to periplasm | O-Desmethylepigalantamine Glucuronide [extracellular space] <=> O-Desmethylepigalantamine Glucuronide [periplasm] | several | - | - | -
Glucuronate transport in via proton symport O-Desmethylepigalantamine Glucuronide, periplasmatic | H+ [periplasm] + O-Desmethylepigalantamine Glucuronide [periplasm] => H+ [cytosol] + O-Desmethylepigalantamine Glucuronide [cytosol] | several | - | - | -
beta-glucuronidase reaction product export O-Desmethylepigalantamine, periplasmatic | O-Desmethylepigalantamine [cytosol] => O-Desmethylepigalantamine [periplasm] | several | - | - | -
O-Desmethylepigalantamine diffusion extracellular to periplasm | O-Desmethylepigalantamine [extracellular space] <=> O-Desmethylepigalantamine [periplasm] | several | - | - | -
O-Desmethylgalantamine Glucuronide diffusion extracellular to periplasm | O-Desmethylgalantamine Glucuronide [extracellular space] <=> O-Desmethylgalantamine Glucuronide [periplasm] | several | - | - | -
Glucuronate transport in via proton symport O-Desmethylgalantamine Glucuronide, periplasmatic | H+ [periplasm] + O-Desmethylgalantamine Glucuronide [periplasm] => H+ [cytosol] + O-Desmethylgalantamine Glucuronide [cytosol] | several | - | - | -
beta-glucuronidase reaction product export O-Desmethylgalantamine, periplasmatic | O-Desmethylgalantamine [cytosol] => O-Desmethylgalantamine [periplasm] | several | - | - | -
O-Desmethylgalantamine diffusion extracellular to periplasm | O-Desmethylgalantamine [extracellular space] <=> O-Desmethylgalantamine [periplasm] | several | - | - | -
Etravarine Monohydroxylated Glucuronide (M7) diffusion extracellular to periplasm | Etravarine Monohydroxylated Glucuronide (M7) [extracellular space] <=> Etravarine Monohydroxylated Glucuronide (M7) [periplasm] | several | - | - | -
Glucuronate transport in via proton symport Etravarine Monohydroxylated Glucuronide (M7), periplasmatic | H+ [periplasm] + Etravarine Monohydroxylated Glucuronide (M7) [periplasm] => H+ [cytosol] + Etravarine Monohydroxylated Glucuronide (M7) [cytosol] | several | - | - | -
beta-glucuronidase reaction product export Etravarine Monohydroxylated (M1  M2  M3), periplasmatic | Etravarine Monohydroxylated (M1, M2, M3) [cytosol] => Etravarine Monohydroxylated (M1, M2, M3) [periplasm] | several | - | - | -
Etravarine Monohydroxylated (M1, M2, M3) diffusion extracellular to periplasm | Etravarine Monohydroxylated (M1, M2, M3) [extracellular space] <=> Etravarine Monohydroxylated (M1, M2, M3) [periplasm] | several | - | - | -
Phenobarbital O-Glucuronide diffusion extracellular to periplasm | Phenobarbital O-Glucuronide [extracellular space] <=> Phenobarbital O-Glucuronide [periplasm] | several | - | - | -
Glucuronate transport in via proton symport Phenobarbital O-Glucuronide, periplasmatic | H+ [periplasm] + Phenobarbital O-Glucuronide [periplasm] => H+ [cytosol] + Phenobarbital O-Glucuronide [cytosol] | several | - | - | -
beta-glucuronidase reaction product export P-Hydroxyphenobarbital, periplasmatic | P-Hydroxyphenobarbital [cytosol] => P-Hydroxyphenobarbital [periplasm] | several | - | - | -
P-Hydroxyphenobarbital diffusion extracellular to periplasm | P-Hydroxyphenobarbital [extracellular space] <=> P-Hydroxyphenobarbital [periplasm] | several | - | - | -
phenylacetate diffusion extracellular to periplasm | phenylacetate [extracellular space] <=> phenylacetate [periplasm] | several | - | - | -
phenylacetate transport in via proton symporter, periplasmatic | H+ [periplasm] + phenylacetate [periplasm] <=> H+ [cytosol] + phenylacetate [cytosol] | several | - | - | -
Lead diffusion extracellular to periplasm | Lead [extracellular space] <=> Lead [periplasm] | several | - | - | -
Lead (Pb+2) ABC transporter, periplasmatic | ATP [cytosol] + H2O [cytosol] + Lead [cytosol] => ADP [cytosol] + H+ [cytosol] + Lead [periplasm] + phosphate [cytosol] | several | - | - | -
p-Cresol diffusion extracellular to periplasm | p-Cresol [extracellular space] <=> p-Cresol [periplasm] | several | - | - | -
p-cresol transport via proton symport, periplasmatic | H+ [periplasm] + p-Cresol [periplasm] <=> H+ [cytosol] + p-Cresol [cytosol] | several | - | - | -
Protoheme diffusion extracellular to periplasm | Protoheme [extracellular space] <=> Protoheme [periplasm] | several | - | - | -
Heme transport via ABC system, periplasmatic | ATP [cytosol] + H2O [cytosol] + Protoheme [periplasm] => ADP [cytosol] + H+ [cytosol] + Protoheme [cytosol] + phosphate [cytosol] | several | - | - | -
L-phenylalanine diffusion extracellular to periplasm | L-phenylalanine [extracellular space] <=> L-phenylalanine [periplasm] | several | - | - | -
L-phenylalanine transport via proton symport, periplasmatic | H+ [periplasm] + L-phenylalanine [periplasm] => H+ [cytosol] + L-phenylalanine [cytosol] | several | - | - | -
Transport of L-Phenylalanine  via Diffusion, periplasmatic | L-phenylalanine [periplasm] <=> L-phenylalanine [cytosol] | several | - | - | -
3-(3-Hydroxyphenyl)Propionate Glucuronide diffusion extracellular to periplasm | 3-(3-Hydroxyphenyl)Propionate Glucuronide [extracellular space] <=> 3-(3-Hydroxyphenyl)Propionate Glucuronide [periplasm] | several | - | - | -
Glucuronate transport in via proton symport 3-(3-Hydroxyphenyl)Propionate Glucuronide, periplasmatic | H+ [periplasm] + 3-(3-Hydroxyphenyl)Propionate Glucuronide [periplasm] => H+ [cytosol] + 3-(3-Hydroxyphenyl)Propionate Glucuronide [cytosol] | several | - | - | -
beta-glucuronidase reaction product export 3-(3-hydroxyphenyl)propionate, periplasmatic | p-hydroxyphenylpropionic acid [cytosol] => p-hydroxyphenylpropionic acid [periplasm] | several | - | - | -
p-hydroxyphenylpropionic acid diffusion extracellular to periplasm | p-hydroxyphenylpropionic acid [extracellular space] <=> p-hydroxyphenylpropionic acid [periplasm] | several | - | - | -
Phenacetin Glucuronide diffusion extracellular to periplasm | Phenacetin Glucuronide [extracellular space] <=> Phenacetin Glucuronide [periplasm] | several | - | - | -
Glucuronate transport in via proton symport Phenacetin Glucuronide, periplasmatic | H+ [periplasm] + Phenacetin Glucuronide [periplasm] => H+ [cytosol] + Phenacetin Glucuronide [cytosol] | several | - | - | -
Pimelate diffusion extracellular to periplasm | Pimelate [extracellular space] <=> Pimelate [periplasm] | several | - | - | -
pimelate transport via diffusion, reversible, periplasmatic | Pimelate [periplasm] <=> Pimelate [cytosol] | several | - | - | -
phosphate transport via ABC system, periplasmatic | ATP [cytosol] + H2O [cytosol] + phosphate [periplasm] => ADP [cytosol] + H+ [cytosol] + 2 phosphate [cytosol] | several | - | - | -
PIt6b irreversible, periplasmatic | H+ [periplasm] + phosphate [periplasm] => H+ [cytosol] + phosphate [cytosol] | several | - | - | -
PIt7ir, periplasmatic | 3 Sodium [periplasm] + phosphate [periplasm] => 3 Sodium [cytosol] + phosphate [cytosol] | several | - | - | -
hydrogenphosphate diffusion extracellular to periplasm | phosphate [extracellular space] <=> phosphate [periplasm] | several | - | - | -
(R)-Pantothenate diffusion extracellular to periplasm | (R)-Pantothenate [extracellular space] <=> (R)-Pantothenate [periplasm] | several | - | - | -
Pantothenate sodium symporter, periplasmatic | Sodium [periplasm] + (R)-Pantothenate [periplasm] => Sodium [cytosol] + (R)-Pantothenate [cytosol] | several | - | - | -
Propionate transport via proton symport reversible, periplasmatic | H+ [cytosol] + Propionate [cytosol] <=> H+ [periplasm] + Propionate [periplasm] | several | - | - | -
propionate diffusion extracellular to periplasm | Propionate [extracellular space] <=> Propionate [periplasm] | several | - | - | -
Diphosphate export via proton symport, periplasmatic | H+ [cytosol] + Diphosphate [cytosol] => H+ [periplasm] + Diphosphate [periplasm] | several | - | - | -
Diphosphate diffusion extracellular to periplasm | Diphosphate [extracellular space] <=> Diphosphate [periplasm] | several | - | - | -
Phenylpropanoate diffusion extracellular to periplasm | Phenylpropanoate [extracellular space] <=> Phenylpropanoate [periplasm] | several | - | - | -
3-phenylpropionate transport via proton symport, reversible, periplasmatic | H+ [periplasm] + Phenylpropanoate [periplasm] <=> H+ [cytosol] + Phenylpropanoate [cytosol] | several | - | - | -
Probenecid Acyl Beta-D-Glucuronide diffusion extracellular to periplasm | Probenecid Acyl Beta-D-Glucuronide [extracellular space] <=> Probenecid Acyl Beta-D-Glucuronide [periplasm] | several | - | - | -
Glucuronate transport in via proton symport Probenecid Acyl Beta-D-Glucuronide, periplasmatic | H+ [periplasm] + Probenecid Acyl Beta-D-Glucuronide [periplasm] => H+ [cytosol] + Probenecid Acyl Beta-D-Glucuronide [cytosol] | several | - | - | -
beta-glucuronidase reaction product export Probenecid, periplasmatic | Probenecid [cytosol] => Probenecid [periplasm] | several | - | - | -
Probenecid diffusion extracellular to periplasm | Probenecid [extracellular space] <=> Probenecid [periplasm] | several | - | - | -
Prontosil Glucuronide diffusion extracellular to periplasm | Prontosil Glucuronide [extracellular space] <=> Prontosil Glucuronide [periplasm] | several | - | - | -
Glucuronate transport in via proton symport Prontosil Glucuronide, periplasmatic | H+ [periplasm] + Prontosil Glucuronide [periplasm] => H+ [cytosol] + Prontosil Glucuronide [cytosol] | several | - | - | -
beta-glucuronidase reaction product export Prontosil, periplasmatic | Prontosil [cytosol] => Prontosil [periplasm] | several | - | - | -
Prontosil diffusion extracellular to periplasm | Prontosil [extracellular space] <=> Prontosil [periplasm] | several | - | - | -
Propranolol Glucuronide diffusion extracellular to periplasm | Propranolol Glucuronide [extracellular space] <=> Propranolol Glucuronide [periplasm] | several | - | - | -
Glucuronate transport in via proton symport Propranolol Glucuronide, periplasmatic | H+ [periplasm] + Propranolol Glucuronide [periplasm] => H+ [cytosol] + Propranolol Glucuronide [cytosol] | several | - | - | -
beta-glucuronidase reaction product export Propranolol, periplasmatic | Propranolol [cytosol] => Propranolol [periplasm] | several | - | - | -
Propranolol diffusion extracellular to periplasm | Propranolol [extracellular space] <=> Propranolol [periplasm] | several | - | - | -
L-proline diffusion extracellular to periplasm | L-proline [extracellular space] <=> L-proline [periplasm] | several | - | - | -
Transport of Proline via Pat4, periplasmatic | L-proline [periplasm] <=> L-proline [cytosol] | several | - | - | -
L-proline transport via ABC system, periplasmatic | ATP [cytosol] + H2O [cytosol] + L-proline [periplasm] => ADP [cytosol] + H+ [cytosol] + phosphate [cytosol] + L-proline [cytosol] | several | - | - | -
L proline transport in via proton symport, periplasmatic | H+ [periplasm] + L-proline [periplasm] => H+ [cytosol] + L-proline [cytosol] | several | - | - | -
Na+/Proline-L Symporter, periplasmatic | Sodium [periplasm] + L-proline [periplasm] => Sodium [cytosol] + L-proline [cytosol] | several | - | - | -
Paroxetine Mii Glucuronide diffusion extracellular to periplasm | Paroxetine Mii Glucuronide [extracellular space] <=> Paroxetine Mii Glucuronide [periplasm] | several | - | - | -
Glucuronate transport in via proton symport Paroxetine Mii Glucuronide, periplasmatic | H+ [periplasm] + Paroxetine Mii Glucuronide [periplasm] => H+ [cytosol] + Paroxetine Mii Glucuronide [cytosol] | several | - | - | -
beta-glucuronidase reaction product export Paroxetine Mii, periplasmatic | Paroxetine Mii [cytosol] => Paroxetine Mii [periplasm] | several | - | - | -
Paroxetine Mii diffusion extracellular to periplasm | Paroxetine Mii [extracellular space] <=> Paroxetine Mii [periplasm] | several | - | - | -
Paroxetine Mi Glucuronide diffusion extracellular to periplasm | Paroxetine Mi Glucuronide [extracellular space] <=> Paroxetine Mi Glucuronide [periplasm] | several | - | - | -
Glucuronate transport in via proton symport Paroxetine Mi Glucuronide, periplasmatic | H+ [periplasm] + Paroxetine Mi Glucuronide [periplasm] => H+ [cytosol] + Paroxetine Mi Glucuronide [cytosol] | several | - | - | -
beta-glucuronidase reaction product export Paroxetine Mi, periplasmatic | Paroxetine Mi [cytosol] => Paroxetine Mi [periplasm] | several | - | - | -
Paroxetine Mi diffusion extracellular to periplasm | Paroxetine Mi [extracellular space] <=> Paroxetine Mi [periplasm] | several | - | - | -
pitavastatin-glucuronide diffusion extracellular to periplasm | pitavastatin-glucuronide [extracellular space] <=> pitavastatin-glucuronide [periplasm] | several | - | - | -
Glucuronate transport in via proton symport pitavastatin-glucuronide, periplasmatic | H+ [periplasm] + pitavastatin-glucuronide [periplasm] => H+ [cytosol] + pitavastatin-glucuronide [cytosol] | several | - | - | -
beta-glucuronidase reaction product export pitavastatin, periplasmatic | pitavastatin [cytosol] => pitavastatin [periplasm] | several | - | - | -
pitavastatin diffusion extracellular to periplasm | pitavastatin [extracellular space] <=> pitavastatin [periplasm] | several | - | - | -
pravastatin glucuronide diffusion extracellular to periplasm | pravastatin glucuronide [extracellular space] <=> pravastatin glucuronide [periplasm] | several | - | - | -
Glucuronate transport in via proton symport pravastatin glucuronide, periplasmatic | H+ [periplasm] + pravastatin glucuronide [periplasm] => H+ [cytosol] + pravastatin glucuronide [cytosol] | several | - | - | -
beta-glucuronidase reaction product export pravastatin, periplasmatic | pravastatin [cytosol] => pravastatin [periplasm] | several | - | - | -
pravastatin diffusion extracellular to periplasm | pravastatin [extracellular space] <=> pravastatin [periplasm] | several | - | - | -
Pyridoxamine diffusion extracellular to periplasm | Pyridoxamine [extracellular space] <=> Pyridoxamine [periplasm] | several | - | - | -
Pyridoxamine transport via ECF transporter, periplasmatic | ATP [cytosol] + H2O [cytosol] + Pyridoxamine [periplasm] => ADP [cytosol] + H+ [cytosol] + phosphate [cytosol] + Pyridoxamine [cytosol] | several | - | - | -
Pyridoxine diffusion extracellular to periplasm | Pyridoxine [extracellular space] <=> Pyridoxine [periplasm] | several | - | - | -
Pyridoxine transport via ECF transporter, periplasmatic | ATP [cytosol] + H2O [cytosol] + Pyridoxine [periplasm] => ADP [cytosol] + H+ [cytosol] + phosphate [cytosol] + Pyridoxine [cytosol] | several | - | - | -
Pyridoxal diffusion extracellular to periplasm | Pyridoxal [extracellular space] <=> Pyridoxal [periplasm] | several | - | - | -
Pyridoxal transport via ECF transporter, periplasmatic | ATP [cytosol] + H2O [cytosol] + Pyridoxal [periplasm] => ADP [cytosol] + H+ [cytosol] + phosphate [cytosol] + Pyridoxal [cytosol] | several | - | - | -
Ubiquinone-8 diffusion extracellular to periplasm | Ubiquinone-8 [extracellular space] <=> Ubiquinone-8 [periplasm] | several | - | - | -
Lactam N-Glucuronide Of R406 diffusion extracellular to periplasm | Lactam N-Glucuronide Of R406 [extracellular space] <=> Lactam N-Glucuronide Of R406 [periplasm] | several | - | - | -
Glucuronate transport in via proton symport Lactam N-Glucuronide Of R406, periplasmatic | H+ [periplasm] + Lactam N-Glucuronide Of R406 [periplasm] => H+ [cytosol] + Lactam N-Glucuronide Of R406 [cytosol] | several | - | - | -
beta-glucuronidase reaction product export R406, periplasmatic | R406 [cytosol] => R406 [periplasm] | several | - | - | -
R406 diffusion extracellular to periplasm | R406 [extracellular space] <=> R406 [periplasm] | several | - | - | -
Glucuronide R529 diffusion extracellular to periplasm | Glucuronide R529 [extracellular space] <=> Glucuronide R529 [periplasm] | several | - | - | -
Glucuronate transport in via proton symport Glucuronide R529, periplasmatic | H+ [periplasm] + Glucuronide R529 [periplasm] => H+ [cytosol] + Glucuronide R529 [cytosol] | several | - | - | -
beta-glucuronidase reaction product export R529, periplasmatic | R529 [cytosol] => R529 [periplasm] | several | - | - | -
R529 diffusion extracellular to periplasm | R529 [extracellular space] <=> R529 [periplasm] | several | - | - | -
R788 (Fostamatinib) diffusion extracellular to periplasm | R788 (Fostamatinib) [extracellular space] <=> R788 (Fostamatinib) [periplasm] | several | - | - | -
regorafenib-N-?î?Ö-glucuronide diffusion extracellular to periplasm | regorafenib-N-ß-glucuronide [extracellular space] <=> regorafenib-N-ß-glucuronide [periplasm] | several | - | - | -
Glucuronate transport in via proton symport regorafenib-glucuronide, periplasmatic | H+ [periplasm] + regorafenib-N-ß-glucuronide [periplasm] => H+ [cytosol] + regorafenib-N-ß-glucuronide [cytosol] | several | - | - | -
beta-glucuronidase reaction product export regorafenib, periplasmatic | Regorafenib [cytosol] => Regorafenib [periplasm] | several | - | - | -
Regorafenib diffusion extracellular to periplasm | Regorafenib [extracellular space] <=> Regorafenib [periplasm] | several | - | - | -
Repaglinide Acyl-Beta-D-Glucuronide diffusion extracellular to periplasm | Repaglinide Acyl-Beta-D-Glucuronide [extracellular space] <=> Repaglinide Acyl-Beta-D-Glucuronide [periplasm] | several | - | - | -
Glucuronate transport in via proton symport Repaglinide Acyl-Beta-D-Glucuronide, periplasmatic | H+ [periplasm] + Repaglinide Acyl-Beta-D-Glucuronide [periplasm] => H+ [cytosol] + Repaglinide Acyl-Beta-D-Glucuronide [cytosol] | several | - | - | -
beta-glucuronidase reaction product export Repaglinide, periplasmatic | Repaglinide [cytosol] => Repaglinide [periplasm] | several | - | - | -
Repaglinide diffusion extracellular to periplasm | Repaglinide [extracellular space] <=> Repaglinide [periplasm] | several | - | - | -
Riboflavin diffusion extracellular to periplasm | Riboflavin [extracellular space] <=> Riboflavin [periplasm] | several | - | - | -
riboflavin transport in via proton symport reversible, periplasmatic | H+ [periplasm] + Riboflavin [periplasm] <=> H+ [cytosol] + Riboflavin [cytosol] | several | - | - | -
D-ribose diffusion extracellular to periplasm | D-ribose [extracellular space] <=> D-ribose [periplasm] | several | - | - | -
D-ribose transport via ABC system, periplasmatic | ATP [cytosol] + H2O [cytosol] + D-ribose [periplasm] => ADP [cytosol] + H+ [cytosol] + phosphate [cytosol] + D-ribose [cytosol] | several | 3.6.3.17 | - | -
D-ribose transport out via ABC system, periplasmatic | ATP [cytosol] + H2O [cytosol] + D-ribose [cytosol] => ADP [cytosol] + H+ [cytosol] + phosphate [cytosol] + D-ribose [periplasm] | several | - | - | -
SKF 104557 Carbamyl Glucuronide diffusion extracellular to periplasm | SKF 104557 Carbamyl Glucuronide [extracellular space] <=> SKF 104557 Carbamyl Glucuronide [periplasm] | several | - | - | -
Glucuronate transport in via proton symport SKF 104557 Carbamyl Glucuronide, periplasmatic | H+ [periplasm] + SKF 104557 Carbamyl Glucuronide [periplasm] => H+ [cytosol] + SKF 104557 Carbamyl Glucuronide [cytosol] | several | - | - | -
beta-glucuronidase reaction product export SKF 104557  (N-Despropyl Ropinirole), periplasmatic | SKF 104557 (N-Despropyl Ropinirole) [cytosol] => SKF 104557 (N-Despropyl Ropinirole) [periplasm] | several | - | - | -
SKF 104557  (N-Despropyl Ropinirole) diffusion extracellular to periplasm | SKF 104557 (N-Despropyl Ropinirole) [extracellular space] <=> SKF 104557 (N-Despropyl Ropinirole) [periplasm] | several | - | - | -
SKF 96990 Glucuronide diffusion extracellular to periplasm | SKF 96990 Glucuronide [extracellular space] <=> SKF 96990 Glucuronide [periplasm] | several | - | - | -
Glucuronate transport in via proton symport SKF 96990 Glucuronide, periplasmatic | H+ [periplasm] + SKF 96990 Glucuronide [periplasm] => H+ [cytosol] + SKF 96990 Glucuronide [cytosol] | several | - | - | -
beta-glucuronidase reaction product export SKF 96990, periplasmatic | SKF 96990 [cytosol] => SKF 96990 [periplasm] | several | - | - | -
SKF 96990 diffusion extracellular to periplasm | SKF 96990 [extracellular space] <=> SKF 96990 [periplasm] | several | - | - | -
SKF 89124 Glucuronide diffusion extracellular to periplasm | SKF 89124 Glucuronide [extracellular space] <=> SKF 89124 Glucuronide [periplasm] | several | - | - | -
Glucuronate transport in via proton symport SKF 89124 Glucuronide, periplasmatic | H+ [periplasm] + SKF 89124 Glucuronide [periplasm] => H+ [cytosol] + SKF 89124 Glucuronide [cytosol] | several | - | - | -
beta-glucuronidase reaction product export Hydroxy Ropinirole, periplasmatic | Hydroxy Ropinirole [cytosol] => Hydroxy Ropinirole [periplasm] | several | - | - | -
Hydroxy Ropinirole diffusion extracellular to periplasm | Hydroxy Ropinirole [extracellular space] <=> Hydroxy Ropinirole [periplasm] | several | - | - | -
rosuvastatin-glucuronide diffusion extracellular to periplasm | rosuvastatin-glucuronide [extracellular space] <=> rosuvastatin-glucuronide [periplasm] | several | - | - | -
Glucuronate transport in via proton symport rosuvastatin-glucuronide, periplasmatic | H+ [periplasm] + rosuvastatin-glucuronide [periplasm] => H+ [cytosol] + rosuvastatin-glucuronide [cytosol] | several | - | - | -
beta-glucuronidase reaction product export rosuvastatin, periplasmatic | rosuvastatin [cytosol] => rosuvastatin [periplasm] | several | - | - | -
rosuvastatin diffusion extracellular to periplasm | rosuvastatin [extracellular space] <=> rosuvastatin [periplasm] | several | - | - | -
R-6-Hydroxywarfarin Glucuronate diffusion extracellular to periplasm | R-6-Hydroxywarfarin Glucuronate [extracellular space] <=> R-6-Hydroxywarfarin Glucuronate [periplasm] | several | - | - | -
Glucuronate transport in via proton symport R-6-Hydroxywarfarin Glucuronate, periplasmatic | R-6-Hydroxywarfarin Glucuronate [periplasm] + H+ [periplasm] => R-6-Hydroxywarfarin Glucuronate [cytosol] + H+ [cytosol] | several | - | - | -
beta-glucuronidase reaction product export R-6-Hydroxywarfarin, periplasmatic | R-6-Hydroxywarfarin [cytosol] => R-6-Hydroxywarfarin [periplasm] | several | - | - | -
R-6-Hydroxywarfarin diffusion extracellular to periplasm | R-6-Hydroxywarfarin [extracellular space] <=> R-6-Hydroxywarfarin [periplasm] | several | - | - | -
R-7-Hydroxy Warfarin Glucuronate diffusion extracellular to periplasm | R-7-Hydroxy Warfarin Glucuronate [extracellular space] <=> R-7-Hydroxy Warfarin Glucuronate [periplasm] | several | - | - | -
Glucuronate transport in via proton symport R-7-Hydroxy Warfarin Glucuronate, periplasmatic | R-7-Hydroxy Warfarin Glucuronate [periplasm] + H+ [periplasm] => R-7-Hydroxy Warfarin Glucuronate [cytosol] + H+ [cytosol] | several | - | - | -
beta-glucuronidase reaction product export R-7-Hydroxywarfarin, periplasmatic | R-7-Hydroxywarfarin [cytosol] => R-7-Hydroxywarfarin [periplasm] | several | - | - | -
R-7-Hydroxywarfarin diffusion extracellular to periplasm | R-7-Hydroxywarfarin [extracellular space] <=> R-7-Hydroxywarfarin [periplasm] | several | - | - | -
R-8-Hydroxywarfarin Glucuronate diffusion extracellular to periplasm | R-8-Hydroxywarfarin Glucuronate [extracellular space] <=> R-8-Hydroxywarfarin Glucuronate [periplasm] | several | - | - | -
Glucuronate transport in via proton symport R-8-Hydroxywarfarin Glucuronate, periplasmatic | R-8-Hydroxywarfarin Glucuronate [periplasm] + H+ [periplasm] => R-8-Hydroxywarfarin Glucuronate [cytosol] + H+ [cytosol] | several | - | - | -
beta-glucuronidase reaction product export R-8-Hydroxywarfarin, periplasmatic | R-8-Hydroxywarfarin [cytosol] => R-8-Hydroxywarfarin [periplasm] | several | - | - | -
R-8-Hydroxywarfarin diffusion extracellular to periplasm | R-8-Hydroxywarfarin [extracellular space] <=> R-8-Hydroxywarfarin [periplasm] | several | - | - | -
Salicin diffusion extracellular to periplasm | Salicin [extracellular space] <=> Salicin [periplasm] | several | - | - | -
salicin transport via PEP:Pyr PTS, periplasmatic | Phosphoenolpyruvate [cytosol] + Salicin [periplasm] => Pyruvate [cytosol] + Salicin 6-phosphate [cytosol] | several | - | - | -
D-glucitol diffusion extracellular to periplasm | D-glucitol [extracellular space] <=> D-glucitol [periplasm] | several | - | - | -
D sorbitol transport via PEPPyr PTS, periplasmatic | Phosphoenolpyruvate [cytosol] + D-glucitol [periplasm] => Pyruvate [cytosol] + D-Sorbitol 6-phosphate [cytosol] | several | - | - | -
beta-glucuronidase reaction product export Sb-611855 (Intermediate Of M3), periplasmatic | Sb-611855 (Intermediate Of M3) [cytosol] => Sb-611855 (Intermediate Of M3) [periplasm] | several | - | - | -
Sb-611855 (Intermediate Of M3) diffusion extracellular to periplasm | Sb-611855 (Intermediate Of M3) [extracellular space] <=> Sb-611855 (Intermediate Of M3) [periplasm] | several | - | - | -
beta-glucuronidase reaction product export Sb_Y (Intermediate Of M4), periplasmatic | Sb_Y (Intermediate Of M4) [cytosol] => Sb_Y (Intermediate Of M4) [periplasm] | several | - | - | -
Sb_Y (Intermediate Of M4) diffusion extracellular to periplasm | Sb_Y (Intermediate Of M4) [extracellular space] <=> Sb_Y (Intermediate Of M4) [periplasm] | several | - | - | -
SCH 488128 diffusion extracellular to periplasm | SCH 488128 [extracellular space] <=> SCH 488128 [periplasm] | several | - | - | -
Glucuronate transport in via proton symport SCH 488128, periplasmatic | H+ [periplasm] + SCH 488128 [periplasm] => H+ [cytosol] + SCH 488128 [cytosol] | several | - | - | -